Methylglyoxal Metabolism in Lactiplantibacillus plantarum WCFS1
Subsystem of community_model_Steady_com (Aruldoss-Immanuel/Community_model), a genome-scale metabolic model of Lactiplantibacillus plantarum WCFS1. It holds 9 reactions and 10 genes.
The model file names no subsystems; reactions are grouped by the subsystem or pathway that their identifiers have in BiGG, VMH, KEGG or MetaCyc, so a group may be only a fragment of its pathway.

1. Methylglyoxal synthase, EC 4.2.3.3
   Dihydroxyacetone phosphate → Methylglyoxal + Phosphate  (cytosol)
   Genes: b0963

2. Lactoylglutathione lyase, EC 4.4.1.5
   Reduced glutathione + Methylglyoxal → (R)-S-Lactoylglutathione  (cytosol)
   Genes: b1651

3. Hydroxyacylglutathione hydrolase, EC 3.1.2.6
   H2O + (R)-S-Lactoylglutathione → Reduced glutathione + H+ + D-Lactate  (cytosol)
   Genes: b0212

4. Glyoxalase III, EC 4.2.1.130
   H2O + Methylglyoxal → H+ + D-Lactate  (cytosol)
   Genes: b1967

5. Aldose reductase (methylglyoxal), EC 1.1.1.-
   H+ + Methylglyoxal + NADPH → Acetol + NADP+  (cytosol)
   Genes: b3012 or b0207 or b1781 or b3001

6. L-Lactaldehyde:NADP+ 1-oxidoreductase, EC 1.1.1.283, 1.2.1.49
   H+ + Methylglyoxal + NADPH → L-Lactaldehyde + NADP+  (cytosol)

7. D-Lactaldehyde:NAD+ 1-oxidoreductase, EC 1.1.1.79, 1.1.1.78
   H+ + Methylglyoxal + NADH → D-Lactaldehyde + NAD+  (cytosol)
   Genes: b3945

8. Aldose reductase (methylglyoxal) (nadh)
   H+ + Methylglyoxal + NADH → Acetol + NAD+  (cytosol)
   Genes: b1771

9. Aminoacetone:oxygen oxidoreductase(deaminating)(flavin-containing), EC 1.4.3.4, 1.4.3.21, 1.4.3.6
   Aminoacetone + H2O + O2 → Hydrogen peroxide + Methylglyoxal + Ammonium  (cytosol)

Genes: b0963, b1651, b1967, b0212, b3012, b0207, b1781, b3001, b3945, b1771